A KEGG organism pathway
Organism: Vigna unguiculata (cowpea) (Eukaryotes > Plants > Eudicots > Pea family) (part 9 of 14)
Projected from a reference pathway through KEGG orthologs, so not all of it need apply to this organism.

Further reactions:
- beta-Sitosterol <=> Stigmasterol. beta-Sitosterol + NADPH + H+ + Oxygen <=> Stigmasterol + NADP+ + 2 H2O (R07489, EC 1.14.19.41). Catalysed by sterol 22-desaturase: 114188144.
- Episterol <=> 5,7,24(28)-Ergostatrienol. Episterol + 2 Ferrocytochrome b5 + Oxygen + 2 H+ <=> 5,7,24(28)-Ergostatrienol + 2 Ferricytochrome b5 + 2 H2O (R07505). Catalysed by Delta7-sterol 5-desaturase: 114181961.
- 24-Methylenecholesterol <=> 24-epi-Campesterol. 24-Methylenecholesterol + NADPH + H+ <=> 24-epi-Campesterol + NADP+ (R11096, EC 1.3.1.-). Catalysed by Delta24-sterol reductase: DWF1.
- 24-epi-Campesterol <=> Brassicasterol. 24-epi-Campesterol + NADPH + H+ + Oxygen <=> Brassicasterol + NADP+ + 2 H2O (R11097, EC 1.14.19.41). Catalysed by sterol 22-desaturase: 114188144.
- Carnosine <=> beta-Alanyl-N(pi)-methyl-L-histidine. S-Adenosyl-L-methionine + Carnosine <=> S-Adenosyl-L-homocysteine + beta-Alanyl-N(pi)-methyl-L-histidine (R02144, EC 2.1.1.22). Catalysed by carnosine N-methyltransferase: 114189158.
- Methylmalonate <=> (R)-Methylmalonyl-CoA. Methylmalonate + CoA + ATP <=> (R)-Methylmalonyl-CoA + AMP + Diphosphate (R03383, EC 6.2.1.-). Catalysed by malonyl-CoA/methylmalonyl-CoA synthetase: AAE13 (114167163).
- Propanoyl-CoA <=> 2-Methylacetoacetyl-CoA. Propanoyl-CoA + Acetyl-CoA <=> CoA + 2-Methylacetoacetyl-CoA (R00927, EC 2.3.1.16). Catalysed by acetyl-CoA acyltransferase 1: 114166224, PKT4.
- Propanoyl-CoA <=> Enzyme N6-(S-propyldihydrolipoyl)lysine. Propanoyl-CoA + Enzyme N6-(dihydrolipoyl)lysine <=> CoA + Enzyme N6-(S-propyldihydrolipoyl)lysine (R10998, EC 2.3.1.168). Catalysed by 2-oxoisovalerate dehydrogenase E2 component (dihydrolipoyl transacylase): BCE2.
- L-Glutamate <=> L-Glutamine. L-Glutamine + H2O <=> L-Glutamate + Ammonia (R00256, EC 6.3.5.5). Catalysed by carbamoyl-phosphate synthase large subunit: CARB; carbamoyl-phosphate synthase small subunit: 114178352, 114188512, 114191400, 114195887.
- 2-Oxoglutaramate <=> 2-Oxoglutarate. 2-Oxoglutaramate + H2O <=> 2-Oxoglutarate + Ammonia (R00269, EC 3.5.1.3). Catalysed by omega-amidase: 114163954.
- 2-Oxoglutarate <=> L-Glutamate. 2 L-Glutamate + NAD+ <=> L-Glutamine + 2-Oxoglutarate + NADH + H+ (R00093, EC 1.4.1.14). Catalysed by glutamate synthase (NADH): GLT1 (114163123), 114194130.
- L-Glutamate <=> (S)-1-Pyrroline-5-carboxylate. (S)-1-Pyrroline-5-carboxylate + NAD+ + 2 H2O <=> L-Glutamate + NADH + H+ (R00707, EC 1.2.1.88). Catalysed by 1-pyrroline-5-carboxylate dehydrogenase: ALDH12A1.
- 2-Oxoglutarate <=> L-Glutamate. L-Glutamate + NAD+ + H2O <=> 2-Oxoglutarate + Ammonia + NADH + H+ (R00243, EC 1.4.1.3). Catalysed by glutamate dehydrogenase (NAD(P)+): 114177135, 114181080, 114184478.
- Glyoxylate <=> Glycolate. Glycolate + NADP+ <=> Glyoxylate + NADPH + H+ (R00465, EC 1.1.1.79). Catalysed by glyoxylate/hydroxypyruvate reductase: 114167510; glyoxylate/succinic semialdehyde reductase: 114165868, GLYR2.
- (4R)-4-Hydroxy-2-oxoglutarate <=> L-erythro-4-Hydroxyglutamate. L-erythro-4-Hydroxyglutamate + 2-Oxoglutarate <=> (4R)-4-Hydroxy-2-oxoglutarate + L-Glutamate (R05052, EC 2.6.1.1). Catalysed by aspartate aminotransferase, chloroplastic: ASP5; aspartate aminotransferase, cytoplasmic: ASP3; aspartate aminotransferase, mitochondrial: 114166511, ASP1.
- L-erythro-4-Hydroxyglutamate <=> L-1-Pyrroline-3-hydroxy-5-carboxylate. L-1-Pyrroline-3-hydroxy-5-carboxylate + NAD+ + 2 H2O <=> L-erythro-4-Hydroxyglutamate + NADH + H+ (R04444, EC 1.2.1.88). Catalysed by 1-pyrroline-5-carboxylate dehydrogenase: ALDH12A1.
- L-erythro-4-Hydroxyglutamate <=> L-1-Pyrroline-3-hydroxy-5-carboxylate. L-1-Pyrroline-3-hydroxy-5-carboxylate + NADP+ + 2 H2O <=> L-erythro-4-Hydroxyglutamate + NADPH + H+ (R04445, EC 1.2.1.88). Catalysed by 1-pyrroline-5-carboxylate dehydrogenase: ALDH12A1.
- L-erythro-4-Hydroxyglutamate <=> L-4-Hydroxyglutamate semialdehyde. L-erythro-4-Hydroxyglutamate + NADH + H+ <=> L-4-Hydroxyglutamate semialdehyde + NAD+ + H2O (R05051, EC 1.2.1.88). Catalysed by 1-pyrroline-5-carboxylate dehydrogenase: ALDH12A1.
- L-Serine + Glyoxylate <=> Glycine + Hydroxypyruvate. L-Serine + Pyruvate <=> Hydroxypyruvate + L-Alanine (R00585, EC 2.6.1.51). Catalysed by alanine-glyoxylate transaminase / serine-glyoxylate transaminase / serine-pyruvate transaminase: AGT.
- Pyridoxine <=> Pyridoxine phosphate. ATP + Pyridoxine <=> ADP + Pyridoxine phosphate (R01909, EC 2.7.1.35). Catalysed by pyridoxine kinase: SOS4 (114175096).
- Pyridoxine <=> Pyridoxine phosphate. Pyridoxine + Orthophosphate <=> Pyridoxine phosphate + H2O (R01911, EC 3.1.3.74). Catalysed by pyridoxal phosphate phosphatase PHOSPHO2: 114166149, 114166150, 114166151, 114177073, 114183043, 114185818.
- Glycine <=> L-Threonine. L-Threonine <=> Glycine + Acetaldehyde (R00751, EC 4.1.2.48). Catalysed by threonine aldolase: 114187113, 114192078.
- Hydrogen cyanide + L-Cysteine <=> 3-Cyano-L-alanine. L-Cysteine + Hydrogen cyanide <=> Hydrogen sulfide + 3-Cyano-L-alanine (R03524, EC 4.4.1.9). Catalysed by L-3-cyanoalanine synthase/ cysteine synthase: CYSC1.
- 3-Cyano-L-alanine <=> L-Aspartate. 3-Cyano-L-alanine + 2 H2O <=> L-Aspartate + Ammonia (R00486, EC 3.5.5.4). Catalysed by beta-cyano-L-alanine hydratase/nitrilase: 114168387.
- Acetate <=> Acetyl adenylate. ATP + Acetate <=> Diphosphate + Acetyl adenylate (R00316, EC 6.2.1.1). Catalysed by acetyl-CoA synthetase: ACS; acetate/butyrate---CoA ligase: 114178007, 114186597.
- Acetyl adenylate <=> Acetyl-CoA. Acetyl adenylate + CoA <=> AMP + Acetyl-CoA (R00236, EC 6.2.1.1). Catalysed by acetyl-CoA synthetase: ACS; acetate/butyrate---CoA ligase: 114178007, 114186597.
- Acetaldehyde <=> Acetate. Acetaldehyde + NAD+ + H2O <=> Acetate + NADH + H+ (R00710, EC 1.2.1.3). Catalysed by aldehyde dehydrogenase (NAD+): 114162343, 114168619, 114173144, ALDH3F1, 114178474, 114179110, 114179122, 114181107, 114184247, ALDH3H1; aldehyde dehydrogenase family 7 member A1: ALDH7B4.
- (R)-Lactate <=> Methylglyoxal. (R)-Lactate <=> Methylglyoxal + H2O (R09796, EC 4.2.1.130). Catalysed by D-lactate dehydratase: DJ1D (114187101).
- Pyruvate <=> (R)-Lactate. (R)-Lactate + 2 Ferricytochrome c <=> Pyruvate + 2 Ferrocytochrome c + 2 H+ (R00197, EC 1.1.2.4). Catalysed by D-lactate dehydrogenase (cytochrome): 114185869.
- Acetyl phosphate <=> Acetate. Acetyl phosphate + H2O <=> Acetate + Orthophosphate (R00317, EC 3.6.1.7). Catalysed by acylphosphatase: 114192108.
- Pyruvate <=> Acetyl-CoA. Pyruvate + CoA + NAD+ <=> Acetyl-CoA + CO2 + NADH + H+ (R00209, EC 1.2.1.104). Catalysed by pyruvate dehydrogenase E1 component subunit alpha: 114164321, 114166848, 114173848, 114178926; pyruvate dehydrogenase E1 component subunit beta: MAB1 (114185513), 114187346; dihydrolipoyl dehydrogenase: 114175599, FLBR, 114195929; pyruvate dehydrogenase E2 component (dihydrolipoyllysine-residue acetyltransferase): 114165967, 114174524, LTA3 (114191691), LTA2 (114192308), EMB3003 (114192400), 114194883.
- Pyruvate <=> (S)-Lactate. (S)-Lactate + NAD+ <=> Pyruvate + NADH + H+ (R00703, EC 1.1.1.27). Catalysed by L-lactate dehydrogenase: 114174313, 114178483.
- Pyruvate <=> L-Cysteine. L-Cysteine + H2O <=> Hydrogen sulfide + Pyruvate + Ammonia (R00782, EC 4.4.1.13, 4.4.1.28). Catalysed by cysteine-S-conjugate beta-lyase: CBL; L-cysteine desulfhydrase: 114186808, 114191967, 114192303, 114192796.
- L-Cystine <=> Thiocysteine. L-Cystine + H2O <=> Pyruvate + Ammonia + Thiocysteine (R02408, EC 4.4.1.13). Catalysed by cysteine-S-conjugate beta-lyase: CBL.
- L-Cysteate <=> 3-Sulfopyruvate. L-Cysteate + 2-Oxoglutarate <=> 3-Sulfopyruvate + L-Glutamate (R02433, EC 2.6.1.1). Catalysed by aspartate aminotransferase, chloroplastic: ASP5; aspartate aminotransferase, cytoplasmic: ASP3; aspartate aminotransferase, mitochondrial: 114166511, ASP1.
- Pyruvate <=> Mercaptopyruvate. Mercaptopyruvate + Thioredoxin <=> Hydrogen sulfide + Pyruvate + Thioredoxin disulfide (R03105, EC 2.8.1.2). Catalysed by thiosulfate/3-mercaptopyruvate sulfurtransferase: 114194234.
- D-Cysteine <=> Pyruvate. D-Cysteine + H2O <=> Hydrogen sulfide + Ammonia + Pyruvate (R01874, EC 4.4.1.15). Catalysed by D-cysteine desulfhydrase: D-CDES (114174889), 114178210.
- 3-Sulfinylpyruvate <=> 3-Sulfino-L-alanine. 3-Sulfino-L-alanine + 2-Oxoglutarate <=> 3-Sulfinylpyruvate + L-Glutamate (R02619, EC 2.6.1.1). Catalysed by aspartate aminotransferase, chloroplastic: ASP5; aspartate aminotransferase, cytoplasmic: ASP3; aspartate aminotransferase, mitochondrial: 114166511, ASP1.
- L-Cysteine + [Enzyme]-cysteine <=> [Enzyme]-S-sulfanylcysteine. [Enzyme]-cysteine + L-Cysteine <=> [Enzyme]-S-sulfanylcysteine + L-Alanine (R07460, EC 2.8.1.7). Catalysed by cysteine desulfurase: NFS1 (114173479).
- 3-Sulfino-L-alanine <=> Hypotaurine. 3-Sulfino-L-alanine <=> Hypotaurine + CO2 (R02466, EC 4.1.1.15). Catalysed by glutamate decarboxylase: 114176337, 114176679, 114177373, 114179123, 114182353, 114182739, 114188225, 114193568.
- Taurine <=> L-Cysteate. L-Cysteate <=> Taurine + CO2 (R01682, EC 4.1.1.15). Catalysed by glutamate decarboxylase: 114176337, 114176679, 114177373, 114179123, 114182353, 114182739, 114188225, 114193568.
- Hypotaurine <=> Taurine. Hypotaurine + NADPH + H+ + Oxygen <=> Taurine + NADP+ + H2O (R12959, EC 1.8.1.-). Catalysed by dimethylaniline monooxygenase (N-oxide forming) / hypotaurine monooxygenase: 114162497, 114162728, FMO1 (114176142), 114196201.
- Mercaptopyruvate <=> L-Cysteine. L-Cysteine + 2-Oxoglutarate <=> Mercaptopyruvate + Glutamate (R00896, EC 2.6.1.1). Catalysed by aspartate aminotransferase, chloroplastic: ASP5; aspartate aminotransferase, cytoplasmic: ASP3; aspartate aminotransferase, mitochondrial: 114166511, ASP1.
- Phosphoenolpyruvate <=> Pyruvate. Nucleoside triphosphate + Pyruvate <=> NDP + Phosphoenolpyruvate (R02320, EC 2.7.1.40). Catalysed by pyruvate kinase: 114163662, PKP3, 114177636, 114181745, 114181778, PKP-BETA1, 114189621, 114189835, PKP-ALPHA, 114191732, 114191953, 114192117.
- Oxaloacetate <=> L-Aspartate. L-Aspartate + H2O + Oxygen <=> Oxaloacetate + Ammonia + Hydrogen peroxide (R00357, EC 1.4.3.16). Catalysed by L-aspartate oxidase: AO.
- Glyoxylate <=> Glycolate. Glycolate + NAD+ <=> Glyoxylate + NADH + H+ (R00717, EC 1.1.1.29). Catalysed by glycerate dehydrogenase: HPR.
- 2-Oxoglutarate <=> Succinyl-CoA. 2-Oxoglutarate + CoA + NAD+ <=> Succinyl-CoA + CO2 + NADH + H+ (R08549, EC 1.2.1.105). Catalysed by 2-oxoglutarate dehydrogenase E1 component: 114185835, 114191772; dihydrolipoyl dehydrogenase: 114175599, FLBR, 114195929; 2-oxoglutarate dehydrogenase E2 component (dihydrolipoamide succinyltransferase): 114194355.
- trans,trans-Farnesyl diphosphate <=> Squalene. 2 trans,trans-Farnesyl diphosphate + NADPH + H+ <=> Squalene + 2 Diphosphate + NADP+ (R06223, EC 2.5.1.21). Catalysed by farnesyl-diphosphate farnesyltransferase: 114169582.
- trans,trans-Farnesyl diphosphate <=> Nerolidol. trans,trans-Farnesyl diphosphate + H2O <=> Nerolidol + Diphosphate (R08374, EC 4.2.3.48). Catalysed by (3S,6E)-nerolidol synthase: 114177509, 114178712, 114178713, 114179677.
- Lanosterol <=> 4,4-Dimethyl-5alpha-cholesta-8,14,24-trien-3beta-ol. Lanosterol + 6 Reduced ferredoxin + 6 H+ + 3 Oxygen <=> 4,4-Dimethyl-5alpha-cholesta-8,14,24-trien-3beta-ol + Formate + 6 Oxidized ferredoxin + 4 H2O (R12323, EC 1.14.15.36). Catalysed by sterol 14alpha-demethylase: CYP51G1.
- Zymosterol <=> 5alpha-Cholesta-7,24-dien-3beta-ol (R04804, EC 5.3.3.5). Catalysed by cholestenol Delta-isomerase: HYD1.
- Desmosterol <=> Cholesterol. Cholesterol + NADP+ <=> Desmosterol + H+ + NADPH (R01457, EC 1.3.1.72). Catalysed by Delta24-sterol reductase: DWF1.
- 7-Dehydrodesmosterol <=> 7-Dehydrocholesterol. 7-Dehydrodesmosterol + NADPH + H+ <=> 7-Dehydrocholesterol + NADP+ (R07507, EC 1.3.1.72). Catalysed by Delta24-sterol reductase: DWF1.
- Lathosterol <=> 5alpha-Cholesta-7,24-dien-3beta-ol. Lathosterol + NADP+ <=> 5alpha-Cholesta-7,24-dien-3beta-ol + NADPH + H+ (R05703, EC 1.3.1.72). Catalysed by Delta24-sterol reductase: DWF1.
- 2-Methylpropanoyl-CoA <=> 2-Methylprop-2-enoyl-CoA. 2-Methylpropanoyl-CoA + Acceptor <=> 2-Methylprop-2-enoyl-CoA + Reduced acceptor (R02661, EC 1.3.8.7). Catalysed by acyl-CoA dehydrogenase: IBR3.
- 2-Methylprop-2-enoyl-CoA <=> (S)-3-Hydroxyisobutyryl-CoA. 2-Methylprop-2-enoyl-CoA + H2O <=> (S)-3-Hydroxyisobutyryl-CoA (R04224, EC 4.2.1.17). Catalysed by enoyl-CoA hydratase: ECHIA.
- (S)-3-Hydroxyisobutyryl-CoA <=> (S)-3-Hydroxyisobutyrate. (S)-3-Hydroxyisobutyryl-CoA + H2O <=> CoA + (S)-3-Hydroxyisobutyrate (R05064, EC 3.1.2.4). Catalysed by 3-hydroxyisobutyryl-CoA hydrolase: 114166343, 114166818, 114178375, 114180904, 114181117, 114181118, 114182756, 114186829, 114193042.
- (S)-3-Hydroxyisobutyrate <=> (S)-Methylmalonate semialdehyde. (S)-3-Hydroxyisobutyrate + NAD+ <=> (S)-Methylmalonate semialdehyde + NADH + H+ (R05066, EC 1.1.1.31). Catalysed by 3-hydroxyisobutyrate dehydrogenase: 114175842, 114179824; 3-hydroxyisobutyrate/3-hydroxypropionate dehydrogenase: 114188962.
- (S)-Methylmalonate semialdehyde <=> Propanoyl-CoA. (S)-Methylmalonate semialdehyde + CoA + NAD+ <=> Propanoyl-CoA + CO2 + NADH + H+ (R00935, EC 1.2.1.27). Catalysed by malonate-semialdehyde dehydrogenase (acetylating) / methylmalonate-semialdehyde dehydrogenase: 114163665, ALDH6B2, 114191663.
- (S)-Methylmalonate semialdehyde <=> Methylmalonate. (S)-Methylmalonate semialdehyde + NAD+ + H2O <=> Methylmalonate + NADH + H+ (R03869, EC 1.2.1.3). Catalysed by aldehyde dehydrogenase (NAD+): 114162343, 114168619, 114173144, ALDH3F1, 114178474, 114179110, 114179122, 114181107, 114184247, ALDH3H1; aldehyde dehydrogenase family 7 member A1: ALDH7B4.
- 2-Methylpropanoyl-CoA <=> [Dihydrolipoyllysine-residue (2-methylpropanoyl)transferase] S-(2-methylpropanoyl)dihydrolipoyllysine. 2-Methylpropanoyl-CoA + Enzyme N6-(dihydrolipoyl)lysine <=> CoA + [Dihydrolipoyllysine-residue (2-methylpropanoyl)transferase] S-(2-methylpropanoyl)dihydrolipoyllysine (R02662, EC 2.3.1.168). Catalysed by 2-oxoisovalerate dehydrogenase E2 component (dihydrolipoyl transacylase): BCE2.
- (9Z,12Z,15Z)-Octadecatrienoic acid <=> Phosphatidylcholine. Phosphatidylcholine + H2O <=> 1-Acyl-sn-glycero-3-phosphocholine + (9Z,12Z,15Z)-Octadecatrienoic acid (R07859, EC 3.1.1.4). Catalysed by TAG lipase / steryl ester hydrolase / phospholipase A2 / LPA acyltransferase: 114183429, 114191510.
- Phosphatidylcholine <=> Phosphatidate. Phosphatidylcholine + H2O <=> Phosphatidate + Choline (R01310, EC 3.1.4.4). Catalysed by phospholipase D3/4: 114162311.
- (9Z,12Z,15Z)-Octadecatrienoic acid <=> Phosphatidylcholine. Phosphatidylcholine + H2O <=> 2-Acyl-sn-glycero-3-phosphocholine + (9Z,12Z,15Z)-Octadecatrienoic acid (R07860, EC 3.1.1.32). Catalysed by phospholipase A1: 114166904, 114186242, 114186286, 114186349; phospholipase A1: 114177764, LCAT3 (114185683).
- Phenylpyruvate <=> 2-Hydroxyphenylacetate. Phenylpyruvate + Oxygen <=> 2-Hydroxyphenylacetate + CO2 (R01372, EC 1.13.11.27). Catalysed by 4-hydroxyphenylpyruvate dioxygenase: PDS1, 114193231.
- Phenylpyruvate <=> 2-Hydroxy-3-phenylpropenoate (R01378, EC 5.3.2.1). Catalysed by phenylpyruvate tautomerase: 114177312, 114183504, 114184157.
- 2-Phenylacetamide <=> Phenylacetic acid. 2-Phenylacetamide + H2O <=> Phenylacetic acid + Ammonia (R02540, EC 3.5.1.4). Catalysed by amidase: 114176335, AMI1 (114191885).
- 3-Fumarylpyruvate <=> Fumarate + Pyruvate. 3-Fumarylpyruvate + H2O <=> Fumarate + Pyruvate (R01085, EC 3.7.1.5). Catalysed by acylpyruvate hydrolase: 114178338.
- L-Phenylalanine <=> Phenethylamine. L-Phenylalanine <=> Phenethylamine + CO2 (R00699, EC 4.1.1.28). Catalysed by aromatic-L-amino-acid/L-tryptophan decarboxylase: AAS, 114187638.
- L-Tyrosine + 3,4-Dihydroxy-L-phenylalanine <=> Dopaquinone. 3,4-Dihydroxy-L-phenylalanine + L-Tyrosine + Oxygen <=> Dopaquinone + 3,4-Dihydroxy-L-phenylalanine + H2O (R02078, EC 1.10.3.1). Catalysed by polyphenol oxidase: 114178711, 114178844, 114178845, 114183813, 114185767, 114187957.
- 3-(4-Hydroxyphenyl)pyruvate <=> 2-Hydroxy-3-(4-hydroxyphenyl)propenoate (R03342, EC 5.3.2.1). Catalysed by phenylpyruvate tautomerase: 114177312, 114183504, 114184157.
- Mandelonitrile <=> Hydrogen cyanide. Mandelonitrile <=> Hydrogen cyanide + Benzaldehyde (R01767, EC 4.1.2.10). Catalysed by (R)-mandelonitrile lyase: 114165905.
- Mandelonitrile <=> Prunasin. Prunasin + H2O <=> Mandelonitrile + D-Glucose (R02558, EC 3.2.1.21). Catalysed by beta-glucosidase: 114167394, 114167402, 114168522, 114168754, 114169017, 114169305, 114169306, 114169307, 114169674, 114169675, 114169676, 114169827, 114170741, 114170742, BGLU40 (114174240), 114176483, 114183009, 114183527, 114183686, 114183693, 114183758, 114183780, 114183825, 114184117, 114184779, BGLU42 (114185162), 114185417, 114185651, 114185962, 114185963, 114186170; beta-glucosidase: 114170556, 114178376, 114182416, 114182651, 114188662, 114188692, 114191968, 114193017, 114193047, 114195897; beta-glucosidase: 114175584, 114176097, 114182410, 114186318, 114186319, 114186321, 114187951, 114189212.
- Prunasin <=> Amygdalin. Prunasin + D-Glucose <=> Amygdalin + H2O (R02985, EC 3.2.1.21). Catalysed by beta-glucosidase: 114167394, 114167402, 114168522, 114168754, 114169017, 114169305, 114169306, 114169307, 114169674, 114169675, 114169676, 114169827, 114170741, 114170742, BGLU40, 114176483, 114183009, 114183527, 114183686, 114183693, 114183758, 114183780, 114183825, 114184117, 114184779, BGLU42, 114185417, 114185651, 114185962, 114185963, 114186170; beta-glucosidase: 114170556, 114178376, 114182416, 114182651, 114188662, 114188692, 114191968, 114193017, 114193047, 114195897; beta-glucosidase: 114175584, 114176097, 114182410, 114186318, 114186319, 114186321, 114187951, 114189212.
- Caffeate <=> Caffeoyl-CoA. ATP + Caffeate + CoA <=> AMP + Diphosphate + Caffeoyl-CoA (R01943, EC 6.2.1.12). Catalysed by 4-coumarate--CoA ligase: 114164834, 114168342, 114170494, 114173039, 4CL3, 114177343, 114177449, 114177559, 114182425, 114182486, 114185049, 114185517, ACOS5, 114196041.
- Caffeoyl-CoA <=> Eriodictyol chalcone. Caffeoyl-CoA + 3 Malonyl-CoA <=> Eriodictyol chalcone + 4 CoA + 3 CO2 (R07988, EC 2.3.1.74). Catalysed by chalcone synthase: 114164804, 114168795, 114168796, 114169233, 114170449, 114173395, CHS, 114173397, 114173398, 114173399, 114173400, 114173536, 114175142, 114187056, 114187259, 114190241, 114195889.
- Eriodictyol <=> Taxifolin. Eriodictyol + 2-Oxoglutarate + Oxygen <=> Taxifolin + Succinate + CO2 (R03640, EC 1.14.11.9). Catalysed by naringenin 3-dioxygenase: F3H.
- Taxifolin <=> Quercetin. Taxifolin + 2-Oxoglutarate + Oxygen <=> Quercetin + Succinate + CO2 + H2O (R02160, EC 1.14.20.6). Catalysed by flavonol synthase: 114180972, FLS1 (114193841).
- Isoquercitrin <=> Rutin. Isoquercitrin + UDP-L-rhamnose <=> Rutin + UDP (R04900, EC 2.4.1.159). Catalysed by flavonol-3-O-glucoside L-rhamnosyltransferase: 114189740.
- Quercetin <=> Isoquercitrin. Isoquercitrin + H2O <=> Quercetin + beta-D-Glucose (R13065, EC 3.2.1.21). Catalysed by beta-glucosidase: 114170556, 114178376, 114182416, 114182651, 114188662, 114188692, 114191968, 114193017, 114193047, 114195897; beta-glucosidase: 114175584, 114176097, 114182410, 114186318, 114186319, 114186321, 114187951, 114189212.
- Taxifolin <=> Dihydrokaempferol. Dihydrokaempferol + [Reduced NADPH---hemoprotein reductase] + Oxygen <=> Taxifolin + [Oxidized NADPH---hemoprotein reductase] + H2O (R03124, EC 1.14.14.82). Catalysed by flavonoid 3'-monooxygenase: TT7 (114164840).
- Dihydrokaempferol <=> cis-3,4-Leucopelargonidin. cis-3,4-Leucopelargonidin + 2-Oxoglutarate + Oxygen <=> Dihydrokaempferol + Succinate + CO2 + H2O (R06540, EC 1.14.20.4). Catalysed by anthocyanidin synthase: LDOX.
- Caffeate <=> Ferulate. S-Adenosyl-L-methionine + Caffeate <=> S-Adenosyl-L-homocysteine + Ferulate (R03366, EC 2.1.1.68). Catalysed by caffeic acid 3-O-methyltransferase / acetylserotonin O-methyltransferase / flavone 3'-O-methyltransferase: 114162415, 114162417, OMT1, 114166549, 114167305, 114193513.
- Ferulate <=> Feruloyl-CoA. ATP + Ferulate + CoA <=> AMP + Diphosphate + Feruloyl-CoA (R02194, EC 6.2.1.12). Catalysed by 4-coumarate--CoA ligase: 114164834, 114168342, 114170494, 114173039, 4CL3, 114177343, 114177449, 114177559, 114182425, 114182486, 114185049, 114185517, ACOS5, 114196041.
- 5-Hydroxyferuloyl-CoA <=> 5-Hydroxyconiferaldehyde. 5-Hydroxyferuloyl-CoA + NADPH + H+ <=> 5-Hydroxyconiferaldehyde + CoA + NADP+ (R06569, EC 1.2.1.44). Catalysed by cinnamoyl-CoA reductase: 114166279, 114185415.
- 5-Hydroxyferuloyl-CoA <=> Sinapoyl-CoA. 5-Hydroxyferuloyl-CoA + S-Adenosyl-L-methionine <=> Sinapoyl-CoA + S-Adenosyl-L-homocysteine (R06578, EC 2.1.1.104). Catalysed by caffeoyl-CoA O-methyltransferase: 114173033, 114174890, 114175063, 114176528, 114176655, 114176743, 114177780, 114179485, 114179722.
- Sinapoyl-CoA <=> Sinapoyl aldehyde. Sinapoyl aldehyde + CoA + NADP+ <=> Sinapoyl-CoA + NADPH + H+ (R02220, EC 1.2.1.44). Catalysed by cinnamoyl-CoA reductase: 114166279, 114185415.
- Ferulate <=> 5-Hydroxyferulic acid. Ferulate + NADPH + H+ + Oxygen <=> 5-Hydroxyferulic acid + NADP+ + H2O (R07440, EC 1.14.13.-). Catalysed by ferulate-5-hydroxylase: FAH1, 114176860.
- 5-Hydroxyferulic acid <=> Sinapate. S-Adenosyl-L-methionine + 5-Hydroxyferulic acid <=> S-Adenosyl-L-homocysteine + Sinapate (R02379, EC 2.1.1.68). Catalysed by caffeic acid 3-O-methyltransferase / acetylserotonin O-methyltransferase / flavone 3'-O-methyltransferase: 114162415, 114162417, OMT1, 114166549, 114167305, 114193513.
- Sinapate <=> Sinapoyl-CoA. ATP + Sinapate + CoA <=> AMP + Diphosphate + Sinapoyl-CoA (R02221, EC 6.2.1.12). Catalysed by 4-coumarate--CoA ligase: 114164834, 114168342, 114170494, 114173039, 4CL3, 114177343, 114177449, 114177559, 114182425, 114182486, 114185049, 114185517, ACOS5, 114196041.
- 5-Hydroxyferulic acid <=> 5-Hydroxyferuloyl-CoA. 5-Hydroxyferulic acid + CoA + ATP <=> 5-Hydroxyferuloyl-CoA + AMP + Diphosphate (R06583, EC 6.2.1.12). Catalysed by 4-coumarate--CoA ligase: 114164834, 114168342, 114170494, 114173039, 4CL3, 114177343, 114177449, 114177559, 114182425, 114182486, 114185049, 114185517, ACOS5, 114196041.
- 4-Coumaryl alcohol <=> p-Hydroxyphenyl lignin (R04007, EC 1.11.1.7). Catalysed by peroxidase: 114162473, 114162544, 114163945, 114164186, 114164268, 114164314, 114165487, 114166256, 114166496, 114166973, 114167299, 114167320, 114167365, 114168198, 114168700, 114168855, 114169251, 114169252, 114169253, 114169807, 114169879, 114170211, 114170435, 114170632, 114171444, 114173028, 114173069, 114174103, 114174174, 114174183, 114174316, 114175276, 114175944, PRXR1 (114176448), 114176739, 114176827, 114176852, 114177038, 114177105, 114177359, 114178287, 114178917, 114180229, 114181500, 114181693, 114183236, 114183382, 114185143, 114185552, 114185916, 114186199, 114186549, 114186633, 114187062, 114187386, 114187540, 114187611, 114187623, 114187744, 114187987, 114188043, 114188044, 114188722, 114188742, 114188922, 114189224, 114189243, 114190073, 114190087, 114190344, 114190569, 114190723, 114190791, 114190806, 114190954, 114191540, 114192239, 114192739, 114193267, 114193268, 114193327, 114193478, 114193594, 114193823, 114194673, PER64 (114195253), 114195296, 114195428, 114195593; peroxiredoxin 6: PER1 (114177397).
- 5-O-Caffeoylshikimic acid <=> Caffeate. 5-O-Caffeoylshikimic acid + H2O <=> Caffeate + Shikimate (R10701, EC 3.1.1.-). Catalysed by caffeoylshikimate esterase: LYSOPL2 (114175877), 114182519, 114182720, 114189555, 114189660, 114191498.
- Coniferyl alcohol <=> Guaiacyl lignin (R02596, EC 1.11.1.7). Catalysed by peroxidase: 114162473, 114162544, 114163945, 114164186, 114164268, 114164314, 114165487, 114166256, 114166496, 114166973, 114167299, 114167320, 114167365, 114168198, 114168700, 114168855, 114169251, 114169252, 114169253, 114169807, 114169879, 114170211, 114170435, 114170632, 114171444, 114173028, 114173069, 114174103, 114174174, 114174183, 114174316, 114175276, 114175944, PRXR1, 114176739, 114176827, 114176852, 114177038, 114177105, 114177359, 114178287, 114178917, 114180229, 114181500, 114181693, 114183236, 114183382, 114185143, 114185552, 114185916, 114186199, 114186549, 114186633, 114187062, 114187386, 114187540, 114187611, 114187623, 114187744, 114187987, 114188043, 114188044, 114188722, 114188742, 114188922, 114189224, 114189243, 114190073, 114190087, 114190344, 114190569, 114190723, 114190791, 114190806, 114190954, 114191540, 114192239, 114192739, 114193267, 114193268, 114193327, 114193478, 114193594, 114193823, 114194673, PER64, 114195296, 114195428, 114195593; peroxiredoxin 6: PER1.
- Sinapyl alcohol <=> Syringyl lignin (R03919, EC 1.11.1.7). Catalysed by peroxidase: 114162473, 114162544, 114163945, 114164186, 114164268, 114164314, 114165487, 114166256, 114166496, 114166973, 114167299, 114167320, 114167365, 114168198, 114168700, 114168855, 114169251, 114169252, 114169253, 114169807, 114169879, 114170211, 114170435, 114170632, 114171444, 114173028, 114173069, 114174103, 114174174, 114174183, 114174316, 114175276, 114175944, PRXR1, 114176739, 114176827, 114176852, 114177038, 114177105, 114177359, 114178287, 114178917, 114180229, 114181500, 114181693, 114183236, 114183382, 114185143, 114185552, 114185916, 114186199, 114186549, 114186633, 114187062, 114187386, 114187540, 114187611, 114187623, 114187744, 114187987, 114188043, 114188044, 114188722, 114188742, 114188922, 114189224, 114189243, 114190073, 114190087, 114190344, 114190569, 114190723, 114190791, 114190806, 114190954, 114191540, 114192239, 114192739, 114193267, 114193268, 114193327, 114193478, 114193594, 114193823, 114194673, PER64, 114195296, 114195428, 114195593; peroxiredoxin 6: PER1.
- 2,3-Bisphospho-D-glycerate <=> 2-Phospho-D-glycerate. 2,3-Bisphospho-D-glycerate + H2O <=> 2-Phospho-D-glycerate + Orthophosphate (R09532, EC 3.1.3.80). Catalysed by multiple inositol-polyphosphate phosphatase / 2,3-bisphosphoglycerate 3-phosphatase: 114188689.
- D-Fructose 6-phosphate <=> D-Fructose 1,6-bisphosphate. Diphosphate + D-Fructose 6-phosphate <=> Orthophosphate + D-Fructose 1,6-bisphosphate (R00764, EC 2.7.1.90). Catalysed by diphosphate-dependent phosphofructokinase: 114173884, 114178219, 114186927.
- D-Ribulose 5-phosphate <=> D-Ribulose. ATP + D-Ribulose <=> ADP + D-Ribulose 5-phosphate (R01526, EC 2.7.1.47). Catalysed by D-ribulokinase: 114178303; D-ribulokinase: XK-1 (114168797).
- GTP <=> GMP. GTP + H2O <=> GMP + Diphosphate (R00426, EC 3.6.1.9). Catalysed by ectonucleotide pyrophosphatase/phosphodiesterase family member 1/3: 114178896, 114180306.
- GMP <=> GDP. GDP + H2O <=> GMP + Orthophosphate (R00328, EC 3.6.1.5). Catalysed by apyrase: 114173369, 114188020; apyrase: 114173451, 114182279, 114190025.
- GDP <=> GTP. GTP + H2O <=> GDP + Orthophosphate (R00335, EC 3.6.1.5). Catalysed by apyrase: 114173369, 114188020; apyrase: 114173451, 114182279, 114190025.
- GTP <=> Guanosine 3'-diphosphate 5'-triphosphate. ATP + GTP <=> AMP + Guanosine 3'-diphosphate 5'-triphosphate (R00429, EC 2.7.6.5). Catalysed by GTP pyrophosphokinase: 114166179, CRSH (114177827), RSH1 (114194855).
- Guanosine 3'-diphosphate 5'-triphosphate <=> Guanosine 3',5'-bis(diphosphate). Guanosine 3'-diphosphate 5'-triphosphate + H2O <=> Guanosine 3',5'-bis(diphosphate) + Orthophosphate (R03409, EC 3.6.1.11). Catalysed by exopolyphosphatase: 114169217.

Name of this pathway: Metabolic pathways - Vigna unguiculata (cowpea)
KEGG pathway vun01100
